One subsystem of AGORA2 Helicobacter pylori Hp P 11, a genome-scale metabolic model of Helicobacter pylori Hp P 11, version 2.01: 99 reactions and 6 genes.
Reactions are grouped by the subsystem they have in other AGORA2 strains.

- 2-methylpropionyl-ACP,isobutyryl-ACP + H+ + Malonyl-[acyl-carrier protein] -> 4-methyl-3-oxo-pentanoyl-ACP + acyl carrier protein + CO2 in the cytoplasm. 2-methylpropionyl-ACPmalonyl-[acyl-carrier-protein] C-acyltransferase (decarboxylating) (EC 2.3.1.41), encoded by AYS06_RS01200 and AYS06_RS04080.
- 4-methyl-3-oxo-pentanoyl-ACP + H+ + NADPH <-> 4-methyl-3-hydroxy-pentanoyl-ACP + NADP+ in the cytoplasm. 4-methyl-3-oxo-pentanoyl-ACPNADP+ oxidoreductase (EC 1.1.1.100), encoded by AYS06_RS02360 or AYS06_RS04090.
- 3-methylbutanoyl-ACP,isovaleryl-ACP + H+ + Malonyl-[acyl-carrier protein] -> 5-methyl-3-oxo-hexanoyl-ACP + acyl carrier protein + CO2 in the cytoplasm. 3-methylbutanoyl-ACPmalonyl-[acyl-carrier-protein] C-acyltransferase (decarboxylating) (EC 2.3.1.41), encoded by AYS06_RS01200 and AYS06_RS04080.
- 5-methyl-3-oxo-hexanoyl-ACP + H+ + NADPH <-> 5-methyl-3-hydroxy-hexanoyl-ACP + NADP+ in the cytoplasm. 5-methyl-3-oxo-hexanoyl-ACPNADP+ oxidoreductase (EC 1.1.1.100), encoded by AYS06_RS04090 or AYS06_RS02360.
- 5-methyl-3-hydroxy-hexanoyl-ACP -> 5-methyl-trans-hex-2-enoyl-ACP + H2O in the cytoplasm. 5-methyl-3-hydroxy-hexanoyl-ACP hydro-lyase (EC 4.2.1.59), no gene assigned.
- 5-methyl-trans-hex-2-enoyl-ACP + H+ + NADH -> 5-methyl-hexanoyl-ACP + NAD+ in the cytoplasm. 5-methyl-trans-hex-2-enoyl-ACPNAD+ oxidoreductase (A-specific) (EC 1.3.1.9), encoded by AYS06_RS01080.
- 5-methyl-hexanoyl-ACP + H+ + Malonyl-[acyl-carrier protein] -> 7-methyl-3-oxo-octanoyl-ACP + acyl carrier protein + CO2 in the cytoplasm. 5-methyl-hexanoyl-ACPmalonyl-[acyl-carrier-protein] C-acyltransferase (decarboxylating) (EC 2.3.1.41), encoded by AYS06_RS04080 and AYS06_RS01200.
- 7-methyl-3-oxo-octanoyl-ACP + H+ + NADPH <-> 7-methyl-3-hydroxy-octanoyl-ACP + NADP+ in the cytoplasm. 7-methyl-3-oxo-octanoyl-ACPNADP+ oxidoreductase (EC 1.1.1.100), encoded by AYS06_RS02360 or AYS06_RS04090.
- 7-methyl-3-hydroxy-octanoyl-ACP -> 7-methyl-trans-oct-2-enoyl-ACP + H2O in the cytoplasm. 7-methyl-3-hydroxy-octanoyl-ACP hydro-lyase (EC 4.2.1.59), no gene assigned.
- 7-methyl-trans-oct-2-enoyl-ACP + H+ + NADH -> 7-methyl-octanoyl-ACP + NAD+ in the cytoplasm. 7-methyl-trans-oct-2-enoyl-ACPNAD+ oxidoreductase (A-specific) (EC 1.3.1.9), encoded by AYS06_RS01080.
- 7-methyl-octanoyl-ACP + H+ + Malonyl-[acyl-carrier protein] -> 9-methyl-3-oxo-decanoyl-ACP + acyl carrier protein + CO2 in the cytoplasm. 7-methyl-octanoyl-ACPmalonyl-[acyl-carrier-protein] C-acyltransferase (decarboxylating) (EC 2.3.1.41), encoded by AYS06_RS04080 and AYS06_RS01200.
- 9-methyl-3-oxo-decanoyl-ACP + H+ + NADPH <-> 9-methyl-3-hydroxy-decanoyl-ACP + NADP+ in the cytoplasm. 9-methyl-3-oxo-decanoyl-ACPNADP+ oxidoreductase (EC 1.1.1.100), encoded by AYS06_RS04090 or AYS06_RS02360.
- 9-methyl-3-hydroxy-decanoyl-ACP -> 9-methyl-trans-dec-2-enoyl-ACP + H2O in the cytoplasm. 9-methyl-3-hydroxy-decanoyl-ACP hydro-lyase (EC 4.2.1.59), no gene assigned.
- 9-methyl-trans-dec-2-enoyl-ACP + H+ + NADH -> 9-methyl-decanoyl-ACP + NAD+ in the cytoplasm. 9-methyl-trans-dec-2-enoyl-ACPNAD+ oxidoreductase (A-specific) (EC 1.3.1.9), encoded by AYS06_RS01080.
- 9-methyl-decanoyl-ACP + H+ + Malonyl-[acyl-carrier protein] -> 11-methyl-3-oxo-dodecanoyl-ACP + acyl carrier protein + CO2 in the cytoplasm. 9-methyl-decanoyl-ACPmalonyl-[acyl-carrier-protein] C-acyltransferase (decarboxylating) (EC 2.3.1.41), encoded by AYS06_RS01200 and AYS06_RS04080.
- 11-methyl-3-oxo-dodecanoyl-ACP + H+ + NADPH <-> 11-methyl-3-hydroxy-dodecanoyl-ACP + NADP+ in the cytoplasm. 11-methyl-3-oxo-dodecanoyl-ACPNADP+ oxidoreductase (EC 1.1.1.100), encoded by AYS06_RS04090 or AYS06_RS02360.
- 11-methyl-3-hydroxy-dodecanoyl-ACP -> 11-methyl-trans-dodec-2-enoyl-ACP + H2O in the cytoplasm. 11-methyl-3-hydroxy-dodecanoyl-ACP hydro-lyase (EC 4.2.1.59), no gene assigned.
- 11-methyl-trans-dodec-2-enoyl-ACP + H+ + NADH -> 11-methyl-dodecanoyl-ACP + NAD+ in the cytoplasm. 11-methyl-trans-dodec-2-enoyl-ACPNAD+ oxidoreductase (A-specific) (EC 1.3.1.9), encoded by AYS06_RS01080.
- 11-methyl-dodecanoyl-ACP + H+ + Malonyl-[acyl-carrier protein] -> 13-methyl-3-oxo-tetra-decanoyl-ACP + acyl carrier protein + CO2 in the cytoplasm. 11-methyl-dodecanoyl-ACPmalonyl-[acyl-carrier-protein] C-acyltransferase (decarboxylating) (EC 2.3.1.41), encoded by AYS06_RS01200 and AYS06_RS04080.
- 13-methyl-3-oxo-tetra-decanoyl-ACP + H+ + NADPH <-> 13-methyl-3-hydroxy-tetra-decanoyl-ACP + NADP+ in the cytoplasm. 13-methyl-3-oxo-tetra-decanoyl-ACPNADP+ oxidoreductase (EC 1.1.1.100), encoded by AYS06_RS02360 or AYS06_RS04090.
- 13-methyl-3-hydroxy-tetra-decanoyl-ACP -> 13-methyl-trans-tetra-dec-2-enoyl-ACP + H2O in the cytoplasm. 13-methyl-3-hydroxy-tetra-decanoyl-ACP hydro-lyase (EC 4.2.1.59), no gene assigned.
- 13-methyl-trans-tetra-dec-2-enoyl-ACP + H+ + NADH -> 13-methyl-tetra-decanoyl-ACP + NAD+ in the cytoplasm. 13-methyl-trans-tetra-dec-2-enoyl-ACPNAD+ oxidoreductase (A-specific) (EC 1.3.1.9), encoded by AYS06_RS01080.
- 13-methyl-tetra-decanoyl-ACP + H+ + Malonyl-[acyl-carrier protein] -> 15-methyl-3-oxo-hexa-decanoyl-ACP + acyl carrier protein + CO2 in the cytoplasm. 13-methyl-tetra-decanoyl-ACPmalonyl-[acyl-carrier-protein] C-acyltransferase (decarboxylating) (EC 2.3.1.41), encoded by AYS06_RS01200 and AYS06_RS04080.
- 15-methyl-3-oxo-hexa-decanoyl-ACP + H+ + NADPH <-> 15-methyl-3-hydroxy-hexa-decanoyl-ACP + NADP+ in the cytoplasm. 15-methyl-3-oxo-hexa-decanoyl-ACPNADP+ oxidoreductase (EC 1.1.1.100), encoded by AYS06_RS04090 or AYS06_RS02360.
- 15-methyl-3-hydroxy-hexa-decanoyl-ACP -> 15-methyl-trans-hexa-dec-2-enoyl-ACP + H2O in the cytoplasm. 15-methyl-3-hydroxy-hexa-decanoyl-ACP hydro-lyase (EC 4.2.1.59), no gene assigned.
- 15-methyl-trans-hexa-dec-2-enoyl-ACP + H+ + NADH -> 15-methyl-hexa-decanoyl-ACP + NAD+ in the cytoplasm. 15-methyl-trans-hexa-dec-2-enoyl-ACPNAD+ oxidoreductase (A-specific) (EC 1.3.1.9), encoded by AYS06_RS01080.
- 2-methylbutanoyl-ACP,2-methylbutyryl-ACP + H+ + Malonyl-[acyl-carrier protein] -> 4-methyl-3-oxo-hexanoyl-ACP + acyl carrier protein + CO2 in the cytoplasm. 4-methyl-3-oxo-hexanoyl-ACPmalonyl-[acyl-carrier-protein] C-acyltransferase (decarboxylating) (EC 2.3.1.41), encoded by AYS06_RS04080 and AYS06_RS01200.
- 4-methyl-3-oxo-hexanoyl-ACP + H+ + NADPH <-> 4-methyl-3-hydroxy-hexanoyl-ACP + NADP+ in the cytoplasm. 4-methyl-3-oxo-hexanoyl-ACPNADP+ oxidoreductase (EC 1.1.1.100), encoded by AYS06_RS04090 or AYS06_RS02360.
- 4-methyl-3-hydroxy-hexanoyl-ACP -> 4-methyl-trans-hex-2-enoyl-ACP + H2O in the cytoplasm. 4-methyl-3-hydroxy-hexanoyl-ACP hydro-lyase (EC 4.2.1.59), no gene assigned.
- 4-methyl-trans-hex-2-enoyl-ACP + H+ + NADH -> 4-methyl-hexanoyl-ACP + NAD+ in the cytoplasm. 4-methyl-trans-hex-2-enoyl-ACPNAD+ oxidoreductase (A-specific) (EC 1.3.1.9), encoded by AYS06_RS01080.
- 4-methyl-hexanoyl-ACP + H+ + Malonyl-[acyl-carrier protein] -> 6-methyl-3-oxo-octanoyl-ACP + acyl carrier protein + CO2 in the cytoplasm. 4-methyl-hexanoyl-ACPmalonyl-[acyl-carrier-protein] C-acyltransferase (decarboxylating) (EC 2.3.1.41), encoded by AYS06_RS04080 and AYS06_RS01200.
- 6-methyl-3-oxo-octanoyl-ACP + H+ + NADPH <-> 6-methyl-3-hydroxy-octanoyl-ACP + NADP+ in the cytoplasm. 6-methyl-3-oxo-octanoyl-ACPNADP+ oxidoreductase (EC 1.1.1.100), encoded by AYS06_RS02360 or AYS06_RS04090.
- 6-methyl-3-hydroxy-octanoyl-ACP -> 6-methyl-trans-oct-2-enoyl-ACP + H2O in the cytoplasm. 6-methyl-3-hydroxy-octanoyl-ACP hydro-lyase (EC 4.2.1.59), no gene assigned.
- 6-methyl-trans-oct-2-enoyl-ACP + H+ + NADH -> 6-methyl-octanoyl-ACP + NAD+ in the cytoplasm. 6-methyl-trans-oct-2-enoyl-ACPNAD+ oxidoreductase (A-specific) (EC 1.3.1.9), encoded by AYS06_RS01080.
- 6-methyl-octanoyl-ACP + H+ + Malonyl-[acyl-carrier protein] -> 8-methyl-3-oxo-decanoyl-ACP + acyl carrier protein + CO2 in the cytoplasm. 6-methyl-octanoyl-ACPmalonyl-[acyl-carrier-protein] C-acyltransferase (decarboxylating) (EC 2.3.1.41), encoded by AYS06_RS01200 and AYS06_RS04080.
- 8-methyl-3-oxo-decanoyl-ACP + H+ + NADPH <-> 8-methyl-3-hydroxy-decanoyl-ACP + NADP+ in the cytoplasm. 8-methyl-3-oxo-decanoyl-ACPNADP+ oxidoreductase (EC 1.1.1.100), encoded by AYS06_RS02360 or AYS06_RS04090.
- 8-methyl-3-hydroxy-decanoyl-ACP -> 8-methyl-trans-dec-2-enoyl-ACP + H2O in the cytoplasm. 8-methyl-3-hydroxy-decanoyl-ACP hydro-lyase (EC 4.2.1.59), no gene assigned.
- 8-methyl-trans-dec-2-enoyl-ACP + H+ + NADH -> 8-methyl-decanoyl-ACP + NAD+ in the cytoplasm. 8-methyl-trans-dec-2-enoyl-ACPNAD+ oxidoreductase (A-specific) (EC 1.3.1.9), encoded by AYS06_RS01080.
- 8-methyl-decanoyl-ACP + H+ + Malonyl-[acyl-carrier protein] -> 10-methyl-3-oxo-dodecanoyl-ACP + acyl carrier protein + CO2 in the cytoplasm. 8-methyl-decanoyl-ACPmalonyl-[acyl-carrier-protein] C-acyltransferase (decarboxylating) (EC 2.3.1.41), encoded by AYS06_RS01200 and AYS06_RS04080.
- 10-methyl-3-oxo-dodecanoyl-ACP + H+ + NADPH <-> 10-methyl-3-hydroxy-dodecanoyl-ACP + NADP+ in the cytoplasm. 10-methyl-3-oxo-dodecanoyl-ACPNADP+ oxidoreductase (EC 1.1.1.100), encoded by AYS06_RS02360 or AYS06_RS04090.
- 10-methyl-3-hydroxy-dodecanoyl-ACP -> 10-methyl-trans-dodec-2-enoyl-ACP + H2O in the cytoplasm. 10-methyl-3-hydroxy-dodecanoyl-ACP hydro-lyase (EC 4.2.1.59), no gene assigned.
- 10-methyl-trans-dodec-2-enoyl-ACP + H+ + NADH -> 10-methyl-dodecanoyl-ACP + NAD+ in the cytoplasm. 10-methyl-trans-dodec-2-enoyl-ACPNAD+ oxidoreductase (A-specific) (EC 1.3.1.9), encoded by AYS06_RS01080.
- 10-methyl-dodecanoyl-ACP + H+ + Malonyl-[acyl-carrier protein] -> 12-methyl-3-oxo-tetra-decanoyl-ACP + acyl carrier protein + CO2 in the cytoplasm. 10-methyl-dodecanoyl-ACPmalonyl-[acyl-carrier-protein] C-acyltransferase (decarboxylating) (EC 2.3.1.41), encoded by AYS06_RS01200 and AYS06_RS04080.
- 12-methyl-3-oxo-tetra-decanoyl-ACP + H+ + NADPH <-> 12-methyl-3-hydroxy-tetra-decanoyl-ACP + NADP+ in the cytoplasm. 12-methyl-3-oxo-tetra-decanoyl-ACPNADP+ oxidoreductase (EC 1.1.1.100), encoded by AYS06_RS02360 or AYS06_RS04090.
- 12-methyl-3-hydroxy-tetra-decanoyl-ACP -> 12-methyl-trans-tetra-dec-2-enoyl-ACP + H2O in the cytoplasm. 12-methyl-3-hydroxy-tetra-decanoyl-ACP hydro-lyase (EC 4.2.1.59), no gene assigned.
- 12-methyl-trans-tetra-dec-2-enoyl-ACP + H+ + NADH -> 12-methyl-tetra-decanoyl-ACP + NAD+ in the cytoplasm. 12-methyl-trans-tetra-dec-2-enoyl-ACPNAD+ oxidoreductase (A-specific) (EC 1.3.1.9), encoded by AYS06_RS01080.
- 12-methyl-tetra-decanoyl-ACP + H+ + Malonyl-[acyl-carrier protein] -> 14-methyl-3-oxo-hexa-decanoyl-ACP + acyl carrier protein + CO2 in the cytoplasm. 12-methyl-tetra-decanoyl-ACPmalonyl-[acyl-carrier-protein] C-acyltransferase (decarboxylating) (EC 2.3.1.41), encoded by AYS06_RS04080 and AYS06_RS01200.
- 14-methyl-3-oxo-hexa-decanoyl-ACP + H+ + NADPH <-> 14-methyl-3-hydroxy-hexa-decanoyl-ACP + NADP+ in the cytoplasm. 14-methyl-3-oxo-hexa-decanoyl-ACPNADP+ oxidoreductase (EC 1.1.1.100), encoded by AYS06_RS02360 or AYS06_RS04090.
- 14-methyl-3-hydroxy-hexa-decanoyl-ACP -> 14-methyl-trans-hexa-dec-2-enoyl-ACP + H2O in the cytoplasm. 14-methyl-3-hydroxy-hexa-decanoyl-ACP hydro-lyase (EC 4.2.1.59), no gene assigned.
- 14-methyl-trans-hexa-dec-2-enoyl-ACP + H+ + NADH -> 14-methyl-hexa-decanoyl-ACP + NAD+ in the cytoplasm. 14-methyl-trans-hexa-dec-2-enoyl-ACPNAD+ oxidoreductase (A-specific) (EC 1.3.1.9), encoded by AYS06_RS01080.
- 10-methyl-trans-undec-2-enoyl-ACP + H+ + NADH -> 10-methyl-undecanoyl-ACP + NAD+ in the cytoplasm. 10-methyl-trans-undec-2-enoyl-ACPNAD+ oxidoreductase (A-specific) (EC 1.3.1.9), encoded by AYS06_RS01080.
- 10-methyl-undecanoyl-ACP + H+ + Malonyl-[acyl-carrier protein] -> 12-methyl-3-oxo-tridecanoyl-ACP + acyl carrier protein + CO2 in the cytoplasm. 10-methyl-undecanoyl-ACPmalonyl-[acyl-carrier-protein] C-acyltransferase (decarboxylating) (EC 2.3.1.41), encoded by AYS06_RS01200 and AYS06_RS04080.
- 12-methyl-3-oxo-tridecanoyl-ACP + H+ + NADPH <-> 12-methyl-3-hydroxy-tridecanoyl-ACP + NADP+ in the cytoplasm. 12-methyl-3-oxo-tridecanoyl-ACPNADP+ oxidoreductase (EC 1.1.1.100), encoded by AYS06_RS04090 or AYS06_RS02360.
- 12-methyl-trans-tridec-2-enoyl-ACP + H+ + NADH -> 12-methyl-tridecanoyl-ACP + NAD+ in the cytoplasm. 12-methyl-trans-tridec-2-enoyl-ACPNAD+ oxidoreductase (A-specific) (EC 1.3.1.9), encoded by AYS06_RS01080.
- 12-methyl-tridecanoyl-ACP + H+ + Malonyl-[acyl-carrier protein] -> 14-methyl-3-oxo-pentadecanoyl-ACP + acyl carrier protein + CO2 in the cytoplasm. 12-methyl-tridecanoyl-ACPmalonyl-[acyl-carrier-protein] C-acyltransferase (decarboxylating) (EC 2.3.1.41), encoded by AYS06_RS01200 and AYS06_RS04080.
- 14-methyl-3-oxo-pentadecanoyl-ACP + H+ + NADPH <-> 14-methyl-3-hydroxy-pentadecanoyl-ACP + NADP+ in the cytoplasm. 14-methyl-3-oxo-pentadecanoyl-ACPNADP+ oxidoreductase (EC 1.1.1.100), encoded by AYS06_RS04090 or AYS06_RS02360.
- 14-methyl-trans-pentadec-2-enoyl-ACP + H+ + NADH -> 14-methyl-pentadecanoyl-ACP + NAD+ in the cytoplasm. 14-methyl-trans-pentadec-2-enoyl-ACPNAD+ oxidoreductase (A-specific) (EC 1.3.1.9), encoded by AYS06_RS01080.
- 4-methyl-trans-pent-2-enoyl-ACP + H+ + NADH -> 4-methyl-pentanoyl-ACP + NAD+ in the cytoplasm. 4-methyl-trans-pent-2-enoyl-ACPNAD+ oxidoreductase (A-specific) (EC 1.3.1.9), encoded by AYS06_RS01080.
- 4-methyl-pentanoyl-ACP + H+ + Malonyl-[acyl-carrier protein] -> 6-methyl-3-oxo-heptanoyl-ACP + acyl carrier protein + CO2 in the cytoplasm. 4-methyl-pentanoyl-ACPmalonyl-[acyl-carrier-protein] C-acyltransferase (decarboxylating) (EC 2.3.1.41), encoded by AYS06_RS01200 and AYS06_RS04080.
- 6-methyl-3-oxo-heptanoyl-ACP + H+ + NADPH <-> 6-methyl-3-hydroxy-heptanoyl-ACP + NADP+ in the cytoplasm. 6-methyl-3-oxo-heptanoyl-ACPNADP+ oxidoreductase (EC 1.1.1.100), encoded by AYS06_RS02360 or AYS06_RS04090.
- 6-methyl-trans-hept-2-enoyl-ACP + H+ + NADH -> 6-methyl-heptanoyl-ACP + NAD+ in the cytoplasm. 6-methyl-trans-hept-2-enoyl-ACPNAD+ oxidoreductase (A-specific) (EC 1.3.1.9), encoded by AYS06_RS01080.
- 6-methyl-heptanoyl-ACP + H+ + Malonyl-[acyl-carrier protein] -> 8-methyl-3-oxo-nonanoyl-ACP + acyl carrier protein + CO2 in the cytoplasm. 6-methyl-heptanoyl-ACPmalonyl-[acyl-carrier-protein] C-acyltransferase (decarboxylating) (EC 2.3.1.41), encoded by AYS06_RS01200 and AYS06_RS04080.
- 8-methyl-3-oxo-nonanoyl-ACP + H+ + NADPH <-> 8-methyl-3-hydroxy-nonanoyl-ACP + NADP+ in the cytoplasm. 8-methyl-3-oxo-nonanoyl-ACPNADP+ oxidoreductase (EC 1.1.1.100), encoded by AYS06_RS04090 or AYS06_RS02360.
- 8-methyl-trans-non-2-enoyl-ACP + H+ + NADH -> 8-methyl-nonanoyl-ACP + NAD+ in the cytoplasm. 8-methyl-trans-non-2-enoyl-ACPNAD+ oxidoreductase (A-specific) (EC 1.3.1.9), encoded by AYS06_RS01080.
- 8-methyl-nonanoyl-ACP + H+ + Malonyl-[acyl-carrier protein] -> 10-methyl-3-oxo-undecanoyl-ACP + acyl carrier protein + CO2 in the cytoplasm. 8-methyl-nonanoyl-ACPmalonyl-[acyl-carrier-protein] C-acyltransferase (decarboxylating) (EC 2.3.1.41), encoded by AYS06_RS04080 and AYS06_RS01200.
- 10-methyl-3-oxo-undecanoyl-ACP + H+ + NADPH <-> 10-methyl-3-hydroxy-undecanoyl-ACP + NADP+ in the cytoplasm. 10-methyl-3-oxo-undecanoyl-ACPNADP+ oxidoreductase (EC 1.1.1.100), encoded by AYS06_RS02360 or AYS06_RS04090.
- Acetyl-ACP + H+ + Malonyl-[acyl-carrier protein] -> acyl carrier protein + Acetoacetyl-ACP + CO2 in the cytoplasm. beta-ketoacyl-ACP synthase (EC 2.3.1.41), encoded by AYS06_RS01200 and AYS06_RS04080.
- Acetoacetyl-ACP + H+ + NADPH <-> (3R)-3-Hydroxyacyl-[acyl-carrier protein] + NADP+ in the cytoplasm. 3-oxoacyl-[acyl-carrier-protein] reductase (n-C4:0) (EC 1.1.1.100), encoded by AYS06_RS02360 or AYS06_RS04090 or WP_001160858.1.
- (3R)-3-Hydroxyacyl-[acyl-carrier protein] -> But-2-enoyl-[acyl-carrier protein] + H2O in the cytoplasm. 3-hydroxyacyl-[acyl-carrier-protein] dehydratase (n-C4:0) (EC 4.2.1.59), no gene assigned.
- But-2-enoyl-[acyl-carrier protein] + H+ + NADH -> Butyryl-ACP (n-C4:0ACP) + NAD+ in the cytoplasm. enoyl-[acyl-carrier-protein] reductase (NADH) (n-C4:0) (EC 1.3.1.9), encoded by AYS06_RS01080.
- Butyryl-ACP (n-C4:0ACP) + H+ + Malonyl-[acyl-carrier protein] -> 3-Oxohexanoyl-[acyl-carrier protein] + acyl carrier protein + CO2 in the cytoplasm. 3-oxoacyl-[acyl-carrier-protein] synthase (n-C6:0) (EC 2.3.1.41), encoded by AYS06_RS04080 and AYS06_RS01200.
- 3-Oxohexanoyl-[acyl-carrier protein] + H+ + NADPH <-> (R)-3-Hydroxyhexanoyl-[acyl-carrier protein] + NADP+ in the cytoplasm. 3-oxoacyl-[acyl-carrier-protein] reductase (n-C6:0) (EC 1.1.1.100), encoded by AYS06_RS04090 or AYS06_RS02360 or WP_001160858.1.
- (R)-3-Hydroxyhexanoyl-[acyl-carrier protein] -> H2O + trans-Hex-2-enoyl-[acyl-carrier protein] in the cytoplasm. 3-hydroxyacyl-[acyl-carrier-protein] dehydratase (n-C6:0) (EC 4.2.1.59), no gene assigned.
- H+ + NADH + trans-Hex-2-enoyl-[acyl-carrier protein] -> Hexanoyl-ACP (n-C6:0ACP) + NAD+ in the cytoplasm. enoyl-[acyl-carrier-protein] reductase (NADH) (n-C6:0) (EC 1.3.1.9), encoded by AYS06_RS01080.
- H+ + Hexanoyl-ACP (n-C6:0ACP) + Malonyl-[acyl-carrier protein] -> 3-Oxooctanoyl-[acyl-carrier protein] + acyl carrier protein + CO2 in the cytoplasm. 3-oxoacyl-[acyl-carrier-protein] synthase (n-C8:0) (EC 2.3.1.41), encoded by AYS06_RS01200 and AYS06_RS04080.
- 3-Oxooctanoyl-[acyl-carrier protein] + H+ + NADPH <-> (R)-3-Hydroxyoctanoyl-[acyl-carrier protein] + NADP+ in the cytoplasm. 3-oxoacyl-[acyl-carrier-protein] reductase (n-C8:0) (EC 1.1.1.100), encoded by AYS06_RS02360 or AYS06_RS04090 or WP_001160858.1.
- (R)-3-Hydroxyoctanoyl-[acyl-carrier protein] -> H2O + trans-Oct-2-enoyl-[acyl-carrier protein] in the cytoplasm. 3-hydroxyacyl-[acyl-carrier-protein] dehydratase (n-C8:0) (EC 4.2.1.59), no gene assigned.
- H+ + NADH + trans-Oct-2-enoyl-[acyl-carrier protein] -> NAD+ + Octanoyl-ACP (n-C8:0ACP) in the cytoplasm. enoyl-[acyl-carrier-protein] reductase (NADH) (n-C8:0) (EC 1.3.1.9), encoded by AYS06_RS01080.
- H+ + Malonyl-[acyl-carrier protein] + Octanoyl-ACP (n-C8:0ACP) -> 3-Oxodecanoyl-[acyl-carrier protein] + acyl carrier protein + CO2 in the cytoplasm. 3-oxoacyl-[acyl-carrier-protein] synthase (n-C10:0) (EC 2.3.1.41), encoded by AYS06_RS04080 and AYS06_RS01200.
- 3-Oxodecanoyl-[acyl-carrier protein] + H+ + NADPH <-> (R)-3-Hydroxydecanoyl-[acyl-carrier protein] + NADP+ in the cytoplasm. 3-oxoacyl-[acyl-carrier-protein] reductase (n-C10:0) (EC 1.1.1.100), encoded by AYS06_RS04090 or AYS06_RS02360 or WP_001160858.1.
- (R)-3-Hydroxydecanoyl-[acyl-carrier protein] -> H2O + trans-Dec-2-enoyl-[acyl-carrier protein] in the cytoplasm. 3-hydroxyacyl-[acyl-carrier-protein] dehydratase (n-C10:0) (EC 4.2.1.59), no gene assigned.
- H+ + NADH + trans-Dec-2-enoyl-[acyl-carrier protein] -> Decanoyl-ACP (n-C10:0ACP) + NAD+ in the cytoplasm. enoyl-[acyl-carrier-protein] reductase (NADH) (n-C10:0) (EC 1.3.1.9), encoded by AYS06_RS01080.
- Decanoyl-ACP (n-C10:0ACP) + H+ + Malonyl-[acyl-carrier protein] -> 3-Oxododecanoyl-[acyl-carrier protein] + acyl carrier protein + CO2 in the cytoplasm. 3-oxoacyl-[acyl-carrier-protein] synthase (n-C12:0) (EC 2.3.1.41), encoded by AYS06_RS01200 and AYS06_RS04080.
- 3-Oxododecanoyl-[acyl-carrier protein] + H+ + NADPH <-> (R)-3-Hydroxydodecanoyl-[acyl-carrier protein] + NADP+ in the cytoplasm. 3-oxoacyl-[acyl-carrier-protein] reductase (n-C12:0) (EC 1.1.1.100), encoded by AYS06_RS04090 or AYS06_RS02360 or WP_001160858.1.
- (R)-3-Hydroxydodecanoyl-[acyl-carrier protein] -> H2O + trans-Dodec-2-enoyl-[acyl-carrier protein] in the cytoplasm. 3-hydroxyacyl-[acyl-carrier-protein] dehydratase (n-C12:0) (EC 4.2.1.59), no gene assigned.
- H+ + NADH + trans-Dodec-2-enoyl-[acyl-carrier protein] -> Dodecanoyl-ACP (n-C12:0ACP) + NAD+ in the cytoplasm. enoyl-[acyl-carrier-protein] reductase (NADH) (n-C12:0) (EC 1.3.1.9), encoded by AYS06_RS01080.
- Dodecanoyl-ACP (n-C12:0ACP) + H+ + Malonyl-[acyl-carrier protein] -> 3-Oxotetradecanoyl-[acyl-carrier protein] + acyl carrier protein + CO2 in the cytoplasm. 3-oxoacyl-[acyl-carrier-protein] synthase (n-C14:0) (EC 2.3.1.41), encoded by AYS06_RS04080 and AYS06_RS01200.
- 3-Oxotetradecanoyl-[acyl-carrier protein] + H+ + NADPH <-> (R)-3-Hydroxytetradecanoyl-[acyl-carrier protein] + NADP+ in the cytoplasm. 3-oxoacyl-[acyl-carrier-protein] reductase (n-C14:0) (EC 1.1.1.100), encoded by AYS06_RS02360 or AYS06_RS04090 or WP_001160858.1.
- (R)-3-Hydroxytetradecanoyl-[acyl-carrier protein] -> H2O + trans-Tetradec-2-enoyl-[acyl-carrier protein] in the cytoplasm. 3-hydroxyacyl-[acyl-carrier-protein] dehydratase (n-C14:0) (EC 4.2.1.59), no gene assigned.
- H+ + NADH + trans-Tetradec-2-enoyl-[acyl-carrier protein] -> Myristoyl-ACP (n-C14:0ACP) + NAD+ in the cytoplasm. enoyl-[acyl-carrier-protein] reductase (NADH) (n-C14:0) (EC 1.3.1.9), encoded by AYS06_RS01080.
- H+ + Malonyl-[acyl-carrier protein] + Myristoyl-ACP (n-C14:0ACP) -> 3-Oxohexadecanoyl-[acyl-carrier protein] + acyl carrier protein + CO2 in the cytoplasm. 3-oxoacyl-[acyl-carrier-protein] synthase (n-C16:0) (EC 2.3.1.41), encoded by AYS06_RS04080 and AYS06_RS01200.
- 3-Oxohexadecanoyl-[acyl-carrier protein] + H+ + NADPH <-> R-3-hydroxypalmitoyl-[acyl-carrier protein] + NADP+ in the cytoplasm. 3-oxoacyl-[acyl-carrier-protein] reductase (n-C16:0) (EC 1.1.1.100), encoded by AYS06_RS02360 or AYS06_RS04090 or WP_001160858.1.
- R-3-hydroxypalmitoyl-[acyl-carrier protein] -> H2O + trans-Hexadec-2-enoyl-[acyl-carrier protein] in the cytoplasm. 3-hydroxyacyl-[acyl-carrier-protein] dehydratase (n-C16:0) (EC 4.2.1.59), no gene assigned.
- H+ + NADH + trans-Hexadec-2-enoyl-[acyl-carrier protein] -> NAD+ + Palmitoyl-ACP (n-C16:0ACP) in the cytoplasm. enoyl-[acyl-carrier-protein] reductase (NADH) (n-C16:0) (EC 1.3.1.9), encoded by AYS06_RS01080.
- H+ + Malonyl-[acyl-carrier protein] + Palmitoyl-ACP (n-C16:0ACP) -> 3-Oxooctadecanoyl-[acyl-carrier protein] + acyl carrier protein + CO2 in the cytoplasm. 3-oxoacyl-[acyl-carrier-protein] synthase (n-C18:0) (EC 2.3.1.41), encoded by AYS06_RS04080 and AYS06_RS01200.
- 3-Oxooctadecanoyl-[acyl-carrier protein] + H+ + NADPH <-> (R)-3-Hydroxyoctadecanoyl-[acyl-carrier protein] + NADP+ in the cytoplasm. 3-oxoacyl-[acyl-carrier-protein] reductase (n-C18:0) (EC 1.1.1.100), encoded by AYS06_RS04090 or AYS06_RS02360.
- (R)-3-Hydroxyoctadecanoyl-[acyl-carrier protein] -> H2O + trans-octadec-2-enoyl-[acyl-carrier protein] in the cytoplasm. 3-hydroxyacyl-[acyl-carrier-protein] dehydratase (n-C18:0) (EC 4.2.1.59), no gene assigned.
- H+ + NADH + trans-octadec-2-enoyl-[acyl-carrier protein] -> NAD+ + Octadecanoyl-ACP (n-C18:0ACP) in the cytoplasm. enoyl-[acyl-carrier-protein] reductase (NADH) (n-C18:0) (EC 1.3.1.9), encoded by AYS06_RS01080.
- 3-Oxostearoyl-ACP + H+ + NADPH -> 3-Hydroxystearoyl-ACP + NADP+ in the cytoplasm. Fatty Acid Synthase Polyunsaturated Fatty Acid Biosynthesis (EC 2.3.1.85), encoded by WP_001160858.1.

Subsystem: Fatty acid synthesis